Cardiolipin Biosynthesis CL(11:0/16:0/a-21:0/25:0) (SMP0610193)

Organism: Rattus norvegicus
Category: Metabolite Pathway / Metabolic
Propagated by homology from SMP0184785

Description
Cardiolipin (CL) is an important component of the inner mitochondrial membrane where it constitutes about 20% of the total lipid composition. It is essential for the optimal function of numerous enzymes that are involved in mitochondrial energy metabolism (Wikipedia). Cardiolipin biosynthesis occurs mainly in the mitochondria, but there also exists an alternative synthesis route for CDP-diacylglycerol that takes place in the endoplasmic reticulum. This second route may supplement this pathway. All membrane-localized enzymes are coloured dark green in the image. First, dihydroxyacetone phosphate (or glycerone phosphate) from glycolysis is used by the cytosolic enzyme glycerol-3-phosphate dehydrogenase [NAD(+)] to synthesize sn-glycerol 3-phosphate. Second, the mitochondrial outer membrane enzyme glycerol-3-phosphate acyltransferase esterifies an acyl-group to the sn-1 position of sn-glycerol 3-phosphate to form 1-acyl-sn-glycerol 3-phosphate (lysophosphatidic acid or LPA). Third, the enzyme 1-acyl-sn-glycerol-3-phosphate acyltransferase converts LPA into phosphatidic acid (PA or 1,2-diacyl-sn-glycerol 3-phosphate) by esterifying an acyl-group to the sn-2 position of the glycerol backbone. PA is then transferred to the inner mitochondrial membrane to continue cardiolipin synthesis. Fourth, magnesium-dependent phosphatidate cytidylyltransferase catalyzes the conversion of PA into CDP-diacylglycerol. Fifth, CDP-diacylglycerol--glycerol-3-phosphate 3-phosphatidyltransferase synthesizes phosphatidylglycerophosphate (PGP). Sixth, phosphatidylglycerophosphatase and protein-tyrosine phosphatase dephosphorylates PGP to form phosphatidylglycerol (PG). Last, cardiolipin synthase catalyzes the synthesis of cardiolipin by transferring a phosphatidyl group from a second CDP-diacylglycerol to PG. It requires a divalent metal cation cofactor.

References
PMID 15057822, PMID 22673903, PMID 15489334, PMID 15632090